# Phospholipid Biosynthesis CL(10:0(3-OH)/15:0cycw5/10:0(3-OH)/15:0cycw5) (SMP0122109, PW123417)

Organism: Pseudomonas aeruginosa
Category: Metabolite Pathway / Metabolic
Propagated by homology from SMP0001916

## Reactions
1. Dihydroxyacetone phosphate + Hydrogen Ion + NADPH => NADP + Glycerol 3-phosphate; catalyst: glycerol-3-phosphate dehydrogenase (aerobic); EC 1.1.1.94
2. acyl-[acp] + Glycerol 3-phosphate => a holo-[acyl-carrier protein] + LPA(10:0(3-OH)/0:0); catalyst: Glycerol-3-phosphate acyltransferase (plsB); EC 2.3.1.15
3. LPA(10:0(3-OH)/0:0) + 9,10-Methylenetetradecanoyl-CoA => Coenzyme A + PA(10:0(3-OH)/15:0cycw5)
4. PA(10:0(3-OH)/15:0cycw5) + Cytidine triphosphate + Hydrogen Ion => Pyrophosphate + CDP-DG(10:0(3-OH)/15:0cycw5)
5. CDP-DG(10:0(3-OH)/15:0cycw5) + Glycerol 3-phosphate => Cytidine monophosphate + Hydrogen Ion + PGP(10:0(3-OH)/15:0cycw5); EC 2.7.8.5
6. Water + PGP(10:0(3-OH)/15:0cycw5) => PG(10:0(3-OH)/15:0cycw5) + Phosphate; catalyst: phosphatidylglycerophosphatase
7. 2 PG(10:0(3-OH)/15:0cycw5) => Glycerol + CL(10:0(3-OH)/15:0cycw5/10:0(3-OH)/15:0cycw5); catalyst: cardiolipin synthase (clsA)
8. L-Serine + CDP-DG(10:0(3-OH)/15:0cycw5) => Cytidine monophosphate + PS(10:0(3-OH)/15:0cycw5) + Hydrogen Ion
9. PS(10:0(3-OH)/15:0cycw5) + Hydrogen Ion => PE(10:0(3-OH)/15:0cycw5) + Carbon dioxide; catalyst: Phosphatidylserine decarboxylase proenzyme (psd)
10. PG(10:0(3-OH)/15:0cycw5) + PE(10:0(3-OH)/15:0cycw5) => Ethanolamine + CL(10:0(3-OH)/15:0cycw5/10:0(3-OH)/15:0cycw5)
11. LPA(10:0(3-OH)/0:0) + acyl-[acp] => PA(10:0(3-OH)/15:0cycw5) + a holo-[acyl-carrier protein]; EC 2.3.1.51
12. 3-Hydroxydecanoyl-CoA + Glycerol 3-phosphate => Coenzyme A + LPA(10:0(3-OH)/0:0); catalyst: Glycerol-3-phosphate acyltransferase (plsB)

## Linked pathways
Glycolysis and Pyruvate Dehydrogenase (SMP0000807) via Dihydroxyacetone phosphate

## Proteins
Cardiolipin synthase A (clsA, B7V5T6); acyl-[acp]; Phosphatidylserine decarboxylase proenzyme (psd, A6VD70); Glycerol-3-phosphate acyltransferase (plsB, B7V2U0)

## Metabolites
3-Hydroxydecanoyl-CoA; 9,10-Methylenetetradecanoyl-CoA; CDP-DG(10:0(3-OH)/15:0cycw5); CL(10:0(3-OH)/15:0cycw5/10:0(3-OH)/15:0cycw5); Carbon dioxide; Coenzyme A; Cytidine monophosphate; Cytidine triphosphate; Dihydroxyacetone phosphate; Ethanolamine; Glycerol; Glycerol 3-phosphate; Hydrogen Ion; L-Serine; LPA(10:0(3-OH)/0:0); NADP; NADPH; PA(10:0(3-OH)/15:0cycw5); PE(10:0(3-OH)/15:0cycw5); PG(10:0(3-OH)/15:0cycw5); PGP(10:0(3-OH)/15:0cycw5); PS(10:0(3-OH)/15:0cycw5); Phosphate; Pyrophosphate; Water; a holo-[acyl-carrier protein]

## Summary
Phospholipids are membrane components in P. aeruginosa. All phospholipids contain sn-glycerol-3-phosphate esterified with fatty acids at the sn-1 and sn-2 positions. The reaction starts from a glycerone phosphate (dihydroxyacetone phosphate) produced in glycolysis. The glycerone phosphate is transformed into an sn-glycerol 3-phosphate (glycerol 3 phosphate) by NADPH-driven glycerol-3-phosphate dehydrogenase. sn-Glycerol 3-phosphate is transformed to a 1-acyl-sn-glycerol 3-phosphate (lysophosphatidic acid). This can be achieved by an sn-glycerol-3-phosphate acyltransferase that interacts either with a long-chain acyl-CoA or with an acyl-[acp]. The 1-acyl-sn-glycerol 3-phosphate is transformed into a 1,2-diacyl-sn-glycerol 3-phosphate (phosphatidic acid) through a 1-acylglycerol-3-phosphate O-acyltransferase. This compound is then converted into a CPD-diacylglycerol through a CTP phosphatidate cytididyltransferase. CPD-diacylglycerol can be transformed either into an L-1-phosphatidylserine or an L-1-phosphatidylglycerol-phosphate through a phosphatidylserine synthase or a phosphatidylglycerophosphate synthase, respectively. The L-1-phosphatidylserine transforms into L-1-phosphatidylethanolamine through a phosphatidylserine decarboxylase. On the other hand, L-1-phosphatidylglycerol-phosphate gets transformed into an L-1-phosphatidyl-glycerol through a phosphatidylglycerophosphatase. These 2 products combine to produce a cardiolipin and an ethanolamine. The L-1 phosphatidyl-glycerol can also interact with cardiolipin synthase resulting in a glycerol and a cardiolipin.

## References
PMID 17038190, PMID 28767643, PMID 8654980, PMID 10984043, PMID 19047519